One subsystem of AGORA2 Pseudomonas fluorescens WH6, a genome-scale metabolic model of Pseudomonas fluorescens WH6, version 2.01: 18 reactions and 4 genes.
Reactions are grouped by the subsystem they have in other AGORA2 strains.

reaction | equation | compartment | EC | gene rule | PMID
Hydrolysis of L-alanyl-L-aspartate | L-alanyl-L-aspartate + H2O <-> L-alanine + L-aspartate | cytoplasm | 3.4.11.23 | PFWH6_RS06245 or PFWH6_RS12250 or PFWH6_RS05130 or PFWH6_RS12000 | -
Hydrolysis of L-alanyl-L-glutamine | L-alanyl-L-glutamine + H2O <-> L-alanine + L-glutamine | cytoplasm | 3.4.11.23 | PFWH6_RS12250 or PFWH6_RS06245 or PFWH6_RS05130 or PFWH6_RS12000 | -
Hydrolysis of L-alanyl-L-glutamate | L-alanyl-L-glutamate + H2O <-> L-alanine + L-glutamate | cytoplasm | 3.4.11.23 | PFWH6_RS06245 or PFWH6_RS12250 or PFWH6_RS05130 or PFWH6_RS12000 | -
Hydrolysis of L-alanylglycine | L-alanylglycine + H2O <-> L-alanine + Glycine | cytoplasm | 3.4.11.23 | PFWH6_RS06245 or PFWH6_RS12250 or PFWH6_RS05130 or PFWH6_RS12000 | -
Hydrolysis of L-alanyl-L-histidine | L-alanyl-L-histidine + H2O <-> L-alanine + L-histidine | cytoplasm | 3.4.11.23 | PFWH6_RS12250 or PFWH6_RS06245 or PFWH6_RS05130 or PFWH6_RS12000 | -
Hydrolysis of L-alanyl-L-leucine | L-alanyl-L-leucine + H2O <-> L-alanine + L-leucine | cytoplasm | 3.4.11.23 | PFWH6_RS12250 or PFWH6_RS06245 or PFWH6_RS05130 or PFWH6_RS12000 | -
Hydrolysis of L-alanyl-L-threonine | L-alanyl-L-threonine + H2O <-> L-alanine + L-threonine | cytoplasm | 3.4.11.23 | PFWH6_RS06245 or PFWH6_RS12250 or PFWH6_RS05130 or PFWH6_RS12000 | -
Hydrolysis of L-methionyl-L-alanine | H2O + L-methionyl-L-alanine <-> L-alanine + L-methionine | cytoplasm | 3.4.11.23 | PFWH6_RS06245 or PFWH6_RS12250 or PFWH6_RS05130 or PFWH6_RS12000 | -
Hydrolysis of Glycyl-L-methionine | Glycyl-L-methionine + H2O <-> Glycine + L-methionine | cytoplasm | 3.4.11.23 | PFWH6_RS12250 or PFWH6_RS06245 or PFWH6_RS05130 or PFWH6_RS12000 | -
Hydrolysis of Glycyl-L-asparagine | Glycyl-L-asparagine + H2O <-> L-asparagine + Glycine | cytoplasm | 3.4.11.23 | PFWH6_RS06245 or PFWH6_RS12250 or PFWH6_RS05130 or PFWH6_RS12000 | -
Hydrolysis of Glycyl-L-aspartate | Glycyl-L-aspartate + H2O <-> L-aspartate + Glycine | cytoplasm | 3.4.11.23 | PFWH6_RS12250 or PFWH6_RS06245 or PFWH6_RS05130 or PFWH6_RS12000 | -
Hydrolysis of Glycyl-L-glutamine | Glycyl-L-glutamine + H2O <-> L-glutamine + Glycine | cytoplasm | 3.4.11.23 | PFWH6_RS12250 or PFWH6_RS06245 or PFWH6_RS05130 or PFWH6_RS12000 | -
Hydrolysis of Glycyl-L-glutamate | Glycyl-L-glutamate + H2O <-> L-glutamate + Glycine | cytoplasm | 3.4.11.23 | PFWH6_RS06245 or PFWH6_RS12250 or PFWH6_RS05130 or PFWH6_RS12000 | -
Hydrolysis of Glycylleucine | Glycylleucine + H2O <-> Glycine + L-leucine | cytoplasm | 3.4.11.2 | PFWH6_RS06245 or PFWH6_RS12250 or PFWH6_RS05130 or PFWH6_RS12000 | -
Hydrolysis of Glycylphenylalanine | Glycylphenylalanine + H2O <-> Glycine + L-phenylalanine | cytoplasm | 3.4.11.2 | PFWH6_RS12250 or PFWH6_RS06245 or PFWH6_RS05130 or PFWH6_RS12000 | -
Hydrolysis of Prolylglycine | Glycylproline + H2O <-> Glycine + L-proline | cytoplasm | 3.4.13.18 | PFWH6_RS06245 or PFWH6_RS12250 or PFWH6_RS05130 or PFWH6_RS12000 | -
Hydrolysis of Glycyl-L-tyrosine | Glycyl-L-tyrosine + H2O <-> Glycine + L-tyrosine | cytoplasm | 3.4.11.23 | PFWH6_RS12250 or PFWH6_RS06245 or PFWH6_RS05130 or PFWH6_RS12000 | -
Gly-Cys aminopeptidase | Gly-Cys + H2O -> L-cysteine + Glycine | cytoplasm | - | PFWH6_RS12250 or PFWH6_RS06245 or PFWH6_RS05130 or PFWH6_RS12000 | -

Genes: PFWH6_RS06245, PFWH6_RS12250, PFWH6_RS05130, PFWH6_RS12000

Subsystem: Peptide metabolism